Alanine, aspartate and glutamate metabolism in an organism or community that the file does not name
Subsystem of M_xanthus_model_V4 (BondonMickael/M_xanthus-E_coli-Predation), a genome-scale metabolic model of an organism or community that the file does not name. It holds 17 reactions and 88 genes.
The model file names no subsystems; reactions are grouped by the subsystem or pathway that their identifiers have in BiGG, VMH, KEGG or MetaCyc, so a group may be only a fragment of its pathway.

reaction | equation | compartment | EC | gene rule | PMID
Succinate-semialdehyde:NAD+ oxidoreductase | H2O + NAD + 4-Oxobutanoate ⇌ 2 H+ + NADH + Succinate | cytosol | 1.2.1.24, 1.2.1.16 | MXAN_0607 | -
Carbon-dioxide:ammonia ligase (ADP-forming,carbamate-phosphorylating) [c] | 2 ATP + CO2 + H2O + NH3 → 2 ADP + Carbamoylphosphate + 3 H+ + Phosphate | cytosol | 6.3.4.16 | MXAN_1096 | -
L-Alanine:NAD+ oxidoreductase (deaminating) | L-Alanine + H2O + NAD ⇌ H+ + NADH + NH3 + Pyruvate | cytosol | 1.4.1.1 | MXAN_4146 | -
(S)-1-pyrroline-5-carboxylate:NADP+ oxidoreductase [c] | 1-Pyrroline-5-carboxylate + 2 H2O + NADP ⇌ L-Glutamate + H+ + NADPH | cytosol | 1.5.1.12 | MXAN_5891 | -
L-aspartate:L-glutamine amido-ligase (AMP-forming) | L-Aspartate + ATP + L-Glutamine + H2O ⇌ AMP + L-Asparagine + L-Glutamate + H+ + PPi | cytosol | 6.3.5.4 | MXAN_0301 | -
L-Asparagine amidohydrolase | L-Asparagine + H2O ⇌ L-Aspartate + NH3 | cytosol | 3.5.1.1, 3.5.1.38 | MXAN_5198 | -
L-Aspartic acid:oxygen oxidoreductase (deaminating) | L-Aspartate + H2O + O2 → H2O2 + NH3 + Oxaloacetate | cytosol | 1.4.3.16, 1.4.3.2 | MXAN_4629 | -
L-Aspartate:2-oxoglutarate aminotransferase | 2-Oxoglutarate + L-Aspartate ⇌ L-Glutamate + Oxaloacetate | cytosol | 2.6.1.1 | (MXAN_3386 and MXAN_1407 and MXAN_1123 and MXAN_1746 and MXAN_0556 and MXAN_1600 and MXAN_0531 and MXAN_3751) or MXAN_0212 | -
L-glutamine:D-fructose-6-phosphate isomerase (deaminating) [c] | D-fructose-6-phosphate + L-Glutamine ⇌ D-Glucosamine phosphate + L-Glutamate | cytosol | 2.6.1.16 | MXAN_1386 and MXAN_0501 | -
L-Glutamate:NAD+ oxidoreductase (deaminating) | L-Glutamate + H2O + NAD ⇌ 2-Oxoglutarate + H+ + NADH + NH3 | cytosol | 1.4.1.2, 1.4.1.3, 1.4.1.4 | MXAN_5873 and MXAN_4327 | -
L-Glutamate:NADP+ oxidoreductase (deaminating) | L-Glutamate + H2O + NADP ⇌ 2-Oxoglutarate + H+ + NADPH + NH3 | cytosol | 1.4.1.3, 1.4.1.4 | (MXAN_5873 and MXAN_4327) or (MXAN_5336 and MXAN_3918) or (MXAN_1287 and MXAN_3408 and MXAN_6895 and MXAN_3138 and MXAN_1306 and MXAN_0045 and MXAN_2716 and MXAN_4924 and MXAN_6872 and MXAN_5494 and MXAN_0549 and MXAN_5384 and MXAN_1840 and MXAN_4549 and MXAN_3242 and MXAN_4056 and MXAN_5334 and MXAN_3291 and MXAN_7086 and MXAN_6683 and MXAN_5701 and MXAN_0334 and MXAN_4120 and MXAN_1732 and MXAN_1034 and MXAN_5819 and MXAN_3353 and MXAN_6362 and MXAN_0477 and MXAN_2108 and MXAN_5036 and MXAN_3917 and MXAN_0417 and MXAN_6668 and MXAN_1380 and MXAN_0814 and MXAN_0170 and MXAN_7029 and MXAN_2741 and MXAN_0619 and MXAN_5278 and MXAN_6548 and MXAN_3664 and MXAN_4154 and MXAN_0193 and MXAN_2531 and MXAN_2623 and MXAN_4255 and MXAN_1704 and MXAN_5576 and MXAN_5133 and MXAN_6788 and MXAN_1877 and MXAN_3832 and MXAN_0884 and MXAN_2761 and MXAN_3968) | -
L-Glutamate:NADP+ oxidoreductase (transaminating) | 2 L-Glutamate + NADP ⇌ 2-Oxoglutarate + L-Glutamine + H+ + NADPH | cytosol | 1.4.1.13 | MXAN_1287 and MXAN_3408 and MXAN_6895 and MXAN_3138 and MXAN_1306 and MXAN_0045 and MXAN_2716 and MXAN_4924 and MXAN_6872 and MXAN_5494 and MXAN_0549 and MXAN_5384 and MXAN_1840 and MXAN_4549 and MXAN_3242 and MXAN_4056 and MXAN_5334 and MXAN_3291 and MXAN_7086 and MXAN_6683 and MXAN_3918 and MXAN_5701 and MXAN_0334 and MXAN_4120 and MXAN_1732 and MXAN_1034 and MXAN_5819 and MXAN_3353 and MXAN_6362 and MXAN_0477 and MXAN_2108 and MXAN_5036 and MXAN_3917 and MXAN_0417 and MXAN_6668 and MXAN_1380 and MXAN_0814 and MXAN_0170 and MXAN_7029 and MXAN_5336 and MXAN_2741 and MXAN_0619 and MXAN_5278 and MXAN_6548 and MXAN_3664 and MXAN_4154 and MXAN_0193 and MXAN_2531 and MXAN_2623 and MXAN_4255 and MXAN_1704 and MXAN_5576 and MXAN_5133 and MXAN_6788 and MXAN_1877 and MXAN_3832 and MXAN_0884 and MXAN_2761 and MXAN_3968 | -
L-Glutamine amidohydrolase | L-Glutamine + H2O → L-Glutamate + NH3 | cytosol | 6.3.5.4, 3.5.1.2, 3.5.1.38, 6.3.5.5 | MXAN_3512 and MXAN_3388 and MXAN_6851 | -
L-Glutamate:ammonia ligase (ADP-forming) | ATP + L-Glutamate + NH3 → ADP + L-Glutamine + H+ + Phosphate | cytosol | 6.3.1.2 | MXAN_0912 or MXAN_5630 | -
L-Citrulline:L-aspartate ligase (AMP-forming) | L-Aspartate + ATP + Citrulline ⇌ AMP + L-Argininosuccinate + H+ + PPi | cytosol | 6.3.4.5 | MXAN_5108 | -
2-(Nomega-L-arginino)succinate arginine-lyase (fumarate-forming) [c] | L-Argininosuccinate ⇌ L-Arginine + Fumarate | cytosol | 4.3.2.1 | MXAN_5107 | -
L-Aspartate ammonia-lyase | L-Aspartate ⇌ Fumarate + NH3 | cytosol | 4.3.1.1, 3.5.1.38 | MXAN_0939 and MXAN_3401 | -